Path2Models BMID000000140686: Atrazine degradation
Organism: Arcobacter sp. L
1 reaction and 2 genes.
The model assigns no subsystems; reactions are grouped by the KEGG pathway of their KEGG reaction, so a group may be only a fragment of its pathway. Arrows are two-way because the pipeline did not curate directions.

- 2 H(+) + urea + H2O <-> CO(2) + 2 NH4(+) in the intracellular. Urea amidohydrolase (EC 3.5.1.5), encoded by ABLL_1048 or ABLL_1049.